L-threonine degradation III (to methylglyoxal) in an organism or community that the file does not name
Subsystem of Andres (Talon-Jost/SynCom), a genome-scale metabolic model of an organism or community that the file does not name. It holds 7 reactions and 2 genes.

reaction | equation | compartment | EC | gene rule | PMID
L-Threonine:NAD+ oxidoreductase | NAD + L-Threonine → H+ + NADH + L-2-Amino-acetoacetate | cytosol | 1.1.1.103 | gnl_DSMZ_unitig_0_quiver_consensus_5508686_5507667 | -
Tyramine:oxygen oxidoreductase(deaminating)(flavin-containing) | H2O + O2 + Tyramine → H2O2 + NH3 + 4-Hydroxyphenylacetaldehyde | cytosol | 1.4.3.4, 1.4.3.9 | gnl_DSMZ_unitig_0_quiver_consensus_1566758_1568098 | -
Aminoacetone:oxygen oxidoreductase(deaminating)(flavin-containing) | H2O + O2 + Aminoacetone → H2O2 + NH3 + 2-Oxopropanal | cytosol | 1.4.3.4, 1.4.3.9 | gnl_DSMZ_unitig_0_quiver_consensus_1566758_1568098 | -
Phenethylamine:oxygen oxidoreductase (deaminating) | H2O + O2 + Phenethylamine → H2O2 + NH3 + alpha-Tolualdehyde | cytosol | 1.4.3.4, 1.4.3.9 | gnl_DSMZ_unitig_0_quiver_consensus_1566758_1568098 | -
primary-amine oxidase | H2O + O2 + 1,3-Propanediamine → H2O2 + NH3 + 3-Aminopropanal | cytosol | 1.4.3.22 | - | -
4-(2-Aminoethyl)-1,2-benzenediol:oxygen oxidoreductase(deaminating)(flavin-containing) | H2O + O2 + Dopamine → H2O2 + NH3 + Protocatechuatealdehyde | cytosol | 1.4.3.4, 1.4.3.9 | gnl_DSMZ_unitig_0_quiver_consensus_1566758_1568098 | -
rxn03639 | H2O + O2 + N-Methylputrescine → H2O2 + NH3 + 4-Methylaminobutanal | cytosol | 1.4.3.22 | - | -